agita_genomic (mishakula-group/Dechloromonas_agitata_GSM): bisabolene biosynthesis (engineered)
Organism: an organism or community that the file does not name
4 reactions and 2 genes.

1. Isopentenyl-diphosphate delta3-delta2-isomerase (IDIh), EC 5.3.3.2
   Isopentenyldiphosphate-c0 ⇌ DMAPP-c0  (cytosol)

2. GPPSYN-RXN (DMATT), EC 2.5.1.1
   Isopentenyldiphosphate-c0 + DMAPP-c0 ⇌ PPi-c0 + H+-c0 + Geranyldiphosphate-c0  (cytosol)
   Genes: NZ_KI912532_1_3431477_3432358

3. Geranyl-diphosphate:isopentenyl-diphosphate geranyltrans-transferase (FPPSh), EC 2.5.1.10
   Isopentenyldiphosphate-c0 + Geranyldiphosphate-c0 → PPi-c0 + H+-c0 + Farnesyldiphosphate-c0  (cytosol)
   Genes: NZ_KI912532_1_3431495_3432334

4. Isopentenyl phosphate isomerase (rxn13773_c0), EC 5.3.3.2
   Isopentenyl phosphate ⇌ DMAP  (cytosol)

Genes: NZ_KI912532_1_3431477_3432358, NZ_KI912532_1_3431495_3432334